ArabidopsisCoreModel (pwendering/ArabidopsisCoreModel): glycine synthesis
Organism: Arabidopsis thaliana
7 reactions and 13 genes.

1. Thr aldolase (ThrA_c), EC 4.1.2.5
   L-Threonine -> Acetaldehyde + Glycine  (cytosol)
   Genes: THA1 [AT1G08630]

2. ACD oxidoreductase (ACDOxRed_c), EC 1.2.1.3
   H2O + NAD+ + Acetaldehyde -> H+ + NADH + Acetate  (cytosol)
   Genes: ALDH22A1 [AT3G66658] or ALDH2C4 [AT3G24503] or ALDH3F1 [AT4G36250] or ALDH3H1 [AT1G44170] or ALDH7B4 [AT1G54100]

3. GCA oxidase (GCAO_h), EC 1.1.3.15
   O2 + Glycolate -> Glyoxylate + Hydrogen peroxide  (chloroplast)
   Genes: GOX1 [AT3G14420] or GOX2 [AT3G14415]

4. Ser:GLX aminotransferase (SGAT_h), EC 2.6.1.45
   L-Serine + Glyoxylate -> Glycine + Hydroxypyruvate  (chloroplast)
   Genes: AGT [AT2G13360]

5. GCEA dehydrogenase (GCEADH_h), EC 1.1.1.29
   H+ + NADH + Hydroxypyruvate -> NAD+ + Glycerate  (chloroplast)
   Genes: HPR3 [AT1G12550]

6. Glu:GLX aminotransferase (GGAT_h), EC 2.6.1.4
   L-Glutamate + Glyoxylate -> 2-Oxoglutarate + Glycine  (chloroplast)

7. Catalase (CAT_h), EC 1.11.1.6
   2 Hydrogen peroxide -> 2 H2O + O2  (chloroplast)
   Genes: CAT3 [AT1G20620] or CAT1 [AT1G20630] or CAT2 [AT4G35090]

Genes: THA1, ALDH22A1, ALDH2C4, ALDH3F1, ALDH3H1, ALDH7B4, GOX1, GOX2, CAT3, CAT1, CAT2, AGT, HPR3